Propanoate metabolism in Lactobacillus crispatus
Subsystem of Lactobacillus crispatus strain PSS7772C (Tjmoutinho/Lactobacillus), a genome-scale metabolic model of Lactobacillus crispatus. It holds 6 reactions and 9 genes.
The model file names no subsystems; reactions are grouped by the subsystem or pathway that their identifiers have in BiGG, VMH, KEGG or MetaCyc, so a group may be only a fragment of its pathway.

1. (S)-2-Methyl-3-oxopropanoyl-CoA:pyruvate carboxyltransferase, EC 2.1.3.1
   Pyruvate + D-methylmalonyl-CoA <=> Oxaloacetate + Propionyl-CoA  (cytosol)
   Genes: 47770__SBML_DOT$SBML_DOT__peg_._129

2. Malonyl-CoA:pyruvate carboxytransferase, EC 2.1.3.1
   Pyruvate + Malonyl-CoA <=> Acetyl-CoA + Oxaloacetate  (cytosol)
   Genes: 47770__SBML_DOT$SBML_DOT__peg_._129

3. propanoyl-CoA:phosphate propanoyltransferase, EC 2.3.1.-, 2.3.1.222, 2.3.1.8
   Phosphate + Propionyl-CoA <=> CoA + Propionyl phosphate  (cytosol)
   Genes: 47770__SBML_DOT$SBML_DOT__peg_._2240

4. ATP:propanoate phosphotransferase, EC 2.7.2.1, 2.7.2.15
   ATP + Propionate <=> ADP + Propionyl phosphate  (cytosol)
   Genes: 47770__SBML_DOT$SBML_DOT__peg_._1203 or 47770__SBML_DOT$SBML_DOT__peg_._2273 or 47770__SBML_DOT$SBML_DOT__peg_._686

5. 3-oxopropanoate:NADP+ oxidoreductase (CoA-malonylating), EC 1.2.1.-, 1.2.1.18, 1.2.1.75
   NADP + CoA + 3-Oxopropanoate <=> NADPH + H+ + Malonyl-CoA  (cytosol)
   Genes: 47770__SBML_DOT$SBML_DOT__peg_._341

6. 2-Hydroxybutyrate:NAD+ oxidoreductase, EC 1.1.1.27
   NAD + 2-Hydroxybutyrate <=> NADH + H+ + 2-Oxobutyrate  (cytosol)
   Genes: 47770__SBML_DOT$SBML_DOT__peg_._1173 or 47770__SBML_DOT$SBML_DOT__peg_._270 or 47770__SBML_DOT$SBML_DOT__peg_._602